Reactions with no subsystem in Thermodesulfobacterium sp. (strain OPB45)
Subsystem of Path2Models BMID000000141016, a genome-scale metabolic model of Thermodesulfobacterium sp. (strain OPB45). It holds 13 reactions and 21 genes.

- pyruvate + 2-Hydroxyethyl-ThPP <-> H(+) + 2-acetyllactate + Thiamine diphosphate in the intracellular. 2-Acetolactate pyruvate-lyase (carboxylating) (EC 2.2.1.6), encoded by TOPB45_1398 or TOPB45_1399.
- isocitrate(3-) <-> citrate in the intracellular. citrate hydroxymutase (EC 4.2.1.3), encoded by TOPB45_1586.
- 2 H(+) + 2-oxoglutarate + Enzyme N6-(lipoyl)lysine <-> CO(2) + [Dihydrolipoyllysine-residue succinyltransferase] S-succinyldihydrolipoyllysine in the intracellular. 2-oxoglutarate:[dihydrolipoyllysine-residue succinyltransferase]-lipoyllysine 2-oxidoreductase (decarboxylating, acceptor-succinylating) (EC 1.2.4.2), encoded by TOPB45_0670 or TOPB45_0671 or TOPB45_0672 or TOPB45_0673.
- CoA + pyruvate + NAD(+) <-> NADH(2-) + CO(2) + acetyl-CoA(4-) in the intracellular. pyruvate:NAD+ 2-oxidoreductase (CoA-acetylating) (EC 1.2.1.-, 1.2.1.51, 1.2.4.1, 1.8.1.4, 2.3.1.12), encoded by TOPB45_1598 or TOPB45_1599 or TOPB45_1600 or TOPB45_1601.
- acetyl-CoA(4-) + Carboxybiotin-carboxyl-carrier protein <-> malonyl-CoA(5-) + Holo-[carboxylase] in the intracellular. Acetyl-CoA:carbon-dioxide ligase (ADP-forming) (EC 6.4.1.2), encoded by TOPB45_0712 or TOPB45_1273.
- ATP + bicarbonate + Holo-[carboxylase] <-> Carboxybiotin-carboxyl-carrier protein + ADP + phosphate in the intracellular. biotin-carboxyl-carrier-protein:carbon-dioxide ligase (ADP-forming) (EC 6.3.4.14), encoded by TOPB45_0712 or TOPB45_1273.
- 5,6,7,8-tetrahydrosarcinapterin + acetyl-CoA(4-) <-> 5-methyltetrahydrosarcinapterin(4-) + CoA + carbon monoxide(1+) in the intracellular. Tetrahydrosarcinapterin + Acetyl-CoA <=> 5-Methyl-H4SPT + CoA + CO (EC 2.3.1.-), encoded by TOPB45_0393 or TOPB45_0398.
- CoA + 2-oxoglutarate + NAD(+) <-> NADH(2-) + CO(2) + succinyl-CoA(5-) in the intracellular. 2-Oxoglutarate dehydrogenase complex (EC 1.2.1.52, 1.2.4.2, 1.8.1.4, 2.3.1.61), encoded by TOPB45_0670 or TOPB45_0671 or TOPB45_0672 or TOPB45_0673.
- H(+) + formate <-> CO(2) + H2 in the intracellular. R09094, encoded by TOPB45_0497 or TOPB45_1449.
- NAD(+) + (2R,3S)-3-isopropylmalate(2-) <-> NADH(2-) + CO(2) + 4-methyl-2-oxopentanoate in the intracellular. RXN-13158.c (EC 1.1.1.85), encoded by TOPB45_0906.
- 3 H(+) + 2 NADH(2-) + L-histidine zwitterion <-> L-histidinol(1+) + H2O + 2 NAD(+) in the intracellular. L-Histidinol:NAD+ oxidoreductase (EC 1.1.1.23), encoded by TOPB45_1304.
- (2S)-2-isopropylmalate(2-) <-> (2R,3S)-3-isopropylmalate(2-) in the intracellular. 3-isopropylmalate dehydratase (EC 4.2.1.33), encoded by TOPB45_1287 or TOPB45_1288.
- glycine + L-tyrosine zwitterion + L-aspartate(1-) + L-lysinium(1+) + L-threonine zwitterion + L-isoleucine zwitterion + L-leucine zwitterion + L-valine zwitterion + L-argininium(1+) + L-asparagine zwitterion + glutamate(1-) + L-glutamine zwitterion + L-proline + L-histidine zwitterion + L-alanine zwitterion + L-serine + L-cysteine zwitterion + L-methionine zwitterion + L-phenylalanine + L-tryptophan zwitterion + AMP + GMP(3-) + CMP + UMP(2-) + dAMP + dGMP(2-) + dCMP(2-) + dTMP + glycogen + ATP -> ADP + phosphate + biomass in the biomass. BIOMASS_REACTION, no gene assigned.